# Phosphatidylethanolamine Biosynthesis PE(22:1(13Z)/20:3(5Z,8Z,11Z)) (SMP0015679, PW016551)

Organism: Homo sapiens
Category: Metabolic

## Description
Phosphatidylethanolamines (PE) are a class of phospholipids that incorporate a phosphoric acid headgroup into a diacylglycerol backbone. They are the second most abundant phospholipid in eukaryotic cell membranes, and contrary to phosphatidylcholine, it is concentrated with phosphatidylserine in the cell membrane's inner leaflet. In Homo sapiens, there exist two phosphatidylethanolamine biosynthesis pathways. In the visualization, all enzymes that are dark green in colour are membrane-localized. The first pathway synthesizes phosphatidylethanolamine from ethanolamine via the Kennedy pathway. First, the cytosol-localized enzyme choline/ethanolamine kinase catalyzes the conversion of choline into phosphocholine. Second, choline-phosphate cytidylyltransferase, localized to the endoplasmic reticulum membrane, catalyzes the conversion of phosphocholine to CDP-choline. Last, choline/ethanolaminephosphotransferase catalyzes phosphatidylcholine biosynthesis from CDP-choline. It requires either magnesium or manganese ions as cofactors. Phosphatidylethanolamine is also synthesized from phosphatidylserine at the mitochondrial inner membrane by phosphatidylserine decarboxylase. Phosphatidylserine, itself, is synthesized using a base-exchange reaction with phosphatidylcholine. This reaction is catalyzed by phosphatidylserine synthase which is located in the endoplasmic reticulum membrane.

## Reactions and transport
1. PC(22:1(13Z)/20:3(5Z,8Z,11Z)) + L-Serine => PS(22:1(13Z)/20:3(5Z,8Z,11Z)) + Choline; catalysed by Phosphatidylserine synthase 1 (PTDSS1); EC 2.7.8.-
2. PS(22:1(13Z)/20:3(5Z,8Z,11Z)) => PE(22:1(13Z)/20:3(5Z,8Z,11Z)) + Carbon dioxide; catalysed by Phosphatidylserine decarboxylase proenzyme (PISD)
3. Ethanolamine + Adenosine triphosphate => Adenosine diphosphate + Hydrogen Ion + O-Phosphoethanolamine; catalysed by Choline kinase alpha (CHKA); EC 2.7.1.82
4. Cytidine triphosphate + O-Phosphoethanolamine => CDP-Ethanolamine + Pyrophosphate; catalysed by Ethanolamine-phosphate cytidylyltransferase (PCYT2); EC 2.7.7.14
5. CDP-Ethanolamine + DG(22:1(13Z)/20:3(5Z,8Z,11Z)/0:0) => Cytidine monophosphate + PE(22:1(13Z)/20:3(5Z,8Z,11Z)); catalysed by Choline/ethanolaminephosphotransferase 1 (CEPT1)

## Linked pathways
Phosphatidylcholine Biosynthesis via PC(22:1(13Z)/20:3(5Z,8Z,11Z))

## Proteins
Phosphatidylserine synthase 1 (PTDSS1, P48651); Phosphatidylserine decarboxylase proenzyme (PISD, Q9UG56); Ethanolamine-phosphate cytidylyltransferase (PCYT2, Q99447); Choline/ethanolaminephosphotransferase 1 (CEPT1, Q9Y6K0); Choline kinase alpha (CHKA, P35790)

## Metabolites
Adenosine diphosphate; Adenosine triphosphate; CDP-Ethanolamine; Carbon dioxide; Choline; Cytidine monophosphate; Cytidine triphosphate; DG(22:1(13Z)/20:3(5Z,8Z,11Z)/0:0); Ethanolamine; Hydrogen Ion; L-Serine; O-Phosphoethanolamine; PC(22:1(13Z)/20:3(5Z,8Z,11Z)); PE(22:1(13Z)/20:3(5Z,8Z,11Z)); PS(22:1(13Z)/20:3(5Z,8Z,11Z)); Pyrophosphate

## References
PMID 22791820, PMID 10893425, PMID 19915674, PMID 1618328, PMID 16554811, PMID 15489334, PMID 9083101, PMID 14702039